Steroid degradation in Bacillus halodurans (strain ATCC BAA-125 / DSM 18197 / FERM 7344 / JCM 9153 / C-125)
Subsystem of Path2Models BMID000000140365, a genome-scale metabolic model of Bacillus halodurans (strain ATCC BAA-125 / DSM 18197 / FERM 7344 / JCM 9153 / C-125). It holds 6 reactions.
The model assigns no subsystems; reactions are grouped by the KEGG pathway of their KEGG reaction, so a group may be only a fragment of its pathway. Arrows are two-way because the pipeline did not curate directions.

1. 4,5:9,10-diseco-3-hydroxy-5,9,17-trioxoandrosta-1(10),2-diene-4-oate hydrolase ( (2Z,4Z)-2-hydroxyhexa-2,4-dienoate-forming), EC 3.7.1.17
   H2O + 3-Hydroxy-5,9,17-trioxo-4,5:9,10-disecoandrosta-1(10),2-dien-4-oate <=> H(+) + 2-Hydroxy-cis-hex-2,4-dienoate + 9,17-dioxo-1,2,3,4,10,19-hexanorandrostan-5-oate  (intracellular)

2. 3,4-Dihydroxy-9,10-secoandrosta-1,3,5(10)-triene-9,17-dione:oxygen 4,5-oxidoreductase (decyclizing), EC 1.13.11.25
   H(+) + 3-Hydroxy-5,9,17-trioxo-4,5:9,10-disecoandrosta-1(10),2-dien-4-oate <=> 3,4-dihydroxy-9,10-secoandrosta-1,3,5(10)-triene-9,17-dione + dioxygen  (intracellular)

3. 3-hydroxy-9,10-secoandrosta-1,3,5(10)-triene-9,17-dione,FMNH2:oxygen oxidoreductase, EC 1.14.14.12
   H(+) + H2O + 3,4-dihydroxy-9,10-secoandrosta-1,3,5(10)-triene-9,17-dione + flavin mononucleotide <=> FMNH2 + dioxygen + 3-hydroxy-9,10-secoandrosta-1,3,5(10)-triene-9,17-dione  (intracellular)

4. R09885
   3-hydroxy-9,10-secoandrosta-1,3,5(10)-triene-9,17-dione <=> 9alpha-hydroxyandrosta-1,4-diene-3,17-dione  (intracellular)

5. androsta-1,4-diene-3,17-dione,NADH:oxygen oxidoreductase (9alpha-hydroxylating), EC 1.14.13.142
   H2O + 9alpha-hydroxyandrosta-1,4-diene-3,17-dione + NAD(+) <=> H(+) + NADH(2-) + androsta-1,4-diene-3,17-dione + dioxygen  (intracellular)

6. androstenedione:acceptor Delta1-oxidoreductase, EC 1.3.99.4
   androstenedione + an oxidized electron acceptor <=> AH2 + androsta-1,4-diene-3,17-dione  (intracellular)